Methane metabolism in Limosilactobacillus reuteri
Subsystem of Lactobacillus reuteri strain 107j (Tjmoutinho/Lactobacillus), a genome-scale metabolic model of Limosilactobacillus reuteri. It holds 3 reactions and 5 genes.
The model file names no subsystems; reactions are grouped by the subsystem or pathway that their identifiers have in BiGG, VMH, KEGG or MetaCyc, so a group may be only a fragment of its pathway.

1. D-arabino-hex-3-ulose-6-phosphate isomerase, EC 5.3.1.27
   D-arabino-6-Phospho-hex-3-ulose <=> D-fructose-6-phosphate  (cytosol)
   Genes: 1598_._332_._peg_._2405

2. ATP:D-fructose-6-phosphate 1-phosphotransferase, EC 2.7.1.11
   ATP + D-fructose-6-phosphate <=> ADP + H+ + D-fructose-1,6-bisphosphate  (cytosol)
   Genes: 1598_._332_._peg_._1362 or 1598_._332_._peg_._631 or 1598_._332_._peg_._884

3. D-fructose-1,6-bisphosphate D-glyceraldehyde-3-phosphate-lyase (glycerone-phosphate-forming), EC 4.1.2.13
   D-fructose-1,6-bisphosphate <=> Glycerone-phosphate + Glyceraldehyde3-phosphate  (cytosol)
   Genes: 1598_._332_._peg_._1540

Genes: 1598_._332_._peg_._1362, 1598_._332_._peg_._631, 1598_._332_._peg_._884, 1598_._332_._peg_._1540, 1598_._332_._peg_._2405